SRR9219846.asm1 (Gibbons-Lab/2021_microbiome_course_data): Transport, Inner Membrane (part 1 of 3)
Organism: an organism or community that the file does not name
409 reactions and 331 genes.
The model file names no subsystems; reactions are grouped by the subsystem or pathway that their identifiers have in BiGG, VMH, KEGG or MetaCyc, so a group may be only a fragment of its pathway.

1. 1,2 diacylglycerol transport via flipping (periplasm to cytoplasm, n-C14:0)
   1,2-Diacyl-sn-glycerol (ditetradecanoyl, n-C14:0) [periplasm] -> 1,2-Diacyl-sn-glycerol (ditetradecanoyl, n-C14:0) [cytosol]

2. 1,2 diacylglycerol transport via flipping (periplasm to cytoplasm, n-C16:0)
   1,2-Diacyl-sn-glycerol (dihexadecanoyl, n-C16:0) [periplasm] -> 1,2-Diacyl-sn-glycerol (dihexadecanoyl, n-C16:0) [cytosol]

3. 1,2 diacylglycerol transport via flipping (periplasm to cytoplasm, n-C18:0)
   1,2-Diacyl-sn-glycerol (dioctadecanoyl, n-C18:0) [periplasm] -> 1,2-Diacyl-sn-glycerol (dioctadecanoyl, n-C18:0) [cytosol]

4. 1,2 diacylglycerol transport via flipping (periplasm to cytoplasm, n-C18:1)
   1,2-Diacyl-sn-glycerol (dioctadec-11-enoyl, n-C18:1) [periplasm] -> 1,2-Diacyl-sn-glycerol (dioctadec-11-enoyl, n-C18:1) [cytosol]

5. (R)-Propane-1,2-diol facilitated transport (periplasm)
   (R)-Propane-1,2-diol [periplasm] <-> (R)-Propane-1,2-diol [cytosol]
   Genes: k141_230_29

6. (S)-Propane-1,2-diol facilitated transport (periplasm)
   (S)-Propane-1,2-diol [periplasm] <-> (S)-Propane-1,2-diol [cytosol]
   Genes: k141_230_29

7. 1,4-alpha-D-glucan transport via ABC system (periplasm)
   1,4-alpha-D-glucan [periplasm] + ATP [cytosol] + H2O [cytosol] -> 1,4-alpha-D-glucan [cytosol] + ADP [cytosol] + H+ [cytosol] + Phosphate [cytosol]
   Genes: k141_253_10 and k141_253_11 and k141_253_8 and k141_253_9

8. 2,3-diaminopropionate transport in via proton symport
   2,3-diaminopropionate [periplasm] + H+ [periplasm] -> 2,3-diaminopropionate [cytosol] + H+ [cytosol]

9. 2 5 diketo D gluconate transport via proton symport  reversible  periplasm
   2,5-diketo-D-gluconate [periplasm] + H+ [periplasm] -> 2,5-diketo-D-gluconate [cytosol] + H+ [cytosol]

10. 2-Acyl-sn-glycero-3-phosphatidate (n-C12:0) transporter via facilitated diffusion (periplasm)
   2-dodecanoyl-sn-glycerol 3-phosphate [periplasm] -> 2-dodecanoyl-sn-glycerol 3-phosphate [cytosol]
   Genes: k141_90_60

11. 2-Acyl-sn-glycero-3-phosphatidate (n-C14:1) transporter via facilitated diffusion (periplasm)
   2-tetradec-7-enoyl-sn-glycerol 3-phosphate [periplasm] -> 2-tetradec-7-enoyl-sn-glycerol 3-phosphate [cytosol]
   Genes: k141_90_60

12. 2-Acyl-sn-glycero-3-phosphatidate (n-C16:1) transporter via facilitated diffusion (periplasm)
   2-hexadec-9-enoyl-sn-glycerol 3-phosphate [periplasm] -> 2-hexadec-9-enoyl-sn-glycerol 3-phosphate [cytosol]
   Genes: k141_90_60

13. 2-Acyl-sn-glycero-3-phosphoethanolamine (n-C12:0) transporter via facilitated diffusion (periplasm)
   2-Acyl-sn-glycero-3-phosphoethanolamine (n-C12:0) [periplasm] -> 2-Acyl-sn-glycero-3-phosphoethanolamine (n-C12:0) [cytosol]
   Genes: k141_90_60

14. 2-Acyl-sn-glycero-3-phosphoethanolamine (n-C14:0) transporter via facilitated diffusion (periplasm)
   2-Acyl-sn-glycero-3-phosphoethanolamine (n-C14:0) [periplasm] -> 2-Acyl-sn-glycero-3-phosphoethanolamine (n-C14:0) [cytosol]
   Genes: k141_90_60

15. 2-Acyl-sn-glycero-3-phosphoethanolamine (n-C14:1) transporter via facilitated diffusion (periplasm)
   2-Acyl-sn-glycero-3-phosphoethanolamine (n-C14:1) [periplasm] -> 2-Acyl-sn-glycero-3-phosphoethanolamine (n-C14:1) [cytosol]
   Genes: k141_90_60

16. 2-Acyl-sn-glycero-3-phosphoethanolamine (n-C16:0) transporter via facilitated diffusion (periplasm)
   2-Acyl-sn-glycero-3-phosphoethanolamine (n-C16:0) [periplasm] -> 2-Acyl-sn-glycero-3-phosphoethanolamine (n-C16:0) [cytosol]
   Genes: k141_90_60

17. 2-Acyl-sn-glycero-3-phosphoethanolamine (n-C16:1) transporter via facilitated diffusion (periplasm)
   2-Acyl-sn-glycero-3-phosphoethanolamine (n-C16:1) [periplasm] -> 2-Acyl-sn-glycero-3-phosphoethanolamine (n-C16:1) [cytosol]
   Genes: k141_90_60

18. 2-Acyl-sn-glycero-3-phosphoethanolamine (n-C18:0) transporter via facilitated diffusion (periplasm)
   2-Acyl-sn-glycero-3-phosphoethanolamine (n-C18:0) [periplasm] -> 2-Acyl-sn-glycero-3-phosphoethanolamine (n-C18:0) [cytosol]
   Genes: k141_90_60

19. 2-Acyl-sn-glycero-3-phosphoethanolamine (n-C18:1) transporter via facilitated diffusion (periplasm)
   2-Acyl-sn-glycero-3-phosphoethanolamine (n-C18:1) [periplasm] -> 2-Acyl-sn-glycero-3-phosphoethanolamine (n-C18:1) [cytosol]
   Genes: k141_90_60

20. 2-Acyl-sn-glycero-3-phosphoglycerol (n-C12:0) transporter via facilitated diffusion (periplasm)
   2-Acyl-sn-glycero-3-phosphoglycerol (n-C12:0) [periplasm] -> 2-Acyl-sn-glycero-3-phosphoglycerol (n-C12:0) [cytosol]
   Genes: k141_90_60

21. 2-Acyl-sn-glycero-3-phosphoglycerol (n-C14:0) transporter via facilitated diffusion (periplasm)
   2-Acyl-sn-glycero-3-phosphoglycerol (n-C14:0) [periplasm] -> 2-Acyl-sn-glycero-3-phosphoglycerol (n-C14:0) [cytosol]
   Genes: k141_90_60

22. 2-Acyl-sn-glycero-3-phosphoglycerol (n-C14:1) transporter via facilitated diffusion (periplasm)
   2-Acyl-sn-glycero-3-phosphoglycerol (n-C14:1) [periplasm] -> 2-Acyl-sn-glycero-3-phosphoglycerol (n-C14:1) [cytosol]
   Genes: k141_90_60

23. 2-Acyl-sn-glycero-3-phosphoglycerol (n-C16:0) transporter via facilitated diffusion (periplasm)
   2-Acyl-sn-glycero-3-phosphoglycerol (n-C16:0) [periplasm] -> 2-Acyl-sn-glycero-3-phosphoglycerol (n-C16:0) [cytosol]
   Genes: k141_90_60

24. 2-Acyl-sn-glycero-3-phosphoglycerol (n-C16:1) transporter via facilitated diffusion (periplasm)
   2-Acyl-sn-glycero-3-phosphoglycerol (n-C16:1) [periplasm] -> 2-Acyl-sn-glycero-3-phosphoglycerol (n-C16:1) [cytosol]
   Genes: k141_90_60

25. 2-Acyl-sn-glycero-3-phosphoglycerol (n-C18:0) transporter via facilitated diffusion (periplasm)
   2-Acyl-sn-glycero-3-phosphoglycerol (n-C18:0) [periplasm] -> 2-Acyl-sn-glycero-3-phosphoglycerol (n-C18:0) [cytosol]
   Genes: k141_90_60

26. 2-Acyl-sn-glycero-3-phosphoglycerol (n-C18:1) transporter via facilitated diffusion (periplasm)
   2-Acyl-sn-glycero-3-phosphoglycerol (n-C18:1) [periplasm] -> 2-Acyl-sn-glycero-3-phosphoglycerol (n-C18:1) [cytosol]
   Genes: k141_90_60

27. 2 ketogluconate transporter
   2-Dehydro-D-gluconate [periplasm] + H+ [periplasm] -> 2-Dehydro-D-gluconate [cytosol] + H+ [cytosol]
   Genes: k141_31_8

28. D Glycerate 2 phosphate phosphate antiporter periplasm
   D-Glycerate 2-phosphate [periplasm] + Phosphate [cytosol] -> D-Glycerate 2-phosphate [cytosol] + Phosphate [periplasm]
   Genes: k141_277_92

29. H+/Isovalerate symport (periplasm)
   3-Methylbutanoic acid [periplasm] + H+ [periplasm] -> 3-Methylbutanoic acid [cytosol] + H+ [cytosol]
   Genes: k141_37_137

30. Na+/Isovalerate symport (periplasm)
   3-Methylbutanoic acid [periplasm] + Sodium [periplasm] -> 3-Methylbutanoic acid [cytosol] + Sodium [cytosol]
   Genes: k141_37_137

31. 3OXOADPt LPAREN pp RPAREN
   3-Oxoadipate [periplasm] + H+ [periplasm] -> 3-Oxoadipate [cytosol] + H+ [cytosol]
   Genes: k141_261_68

32. 3 Phospho D glycerate phosphate antiporter periplasm
   3-Phospho-D-glycerate [periplasm] + Phosphate [cytosol] -> 3-Phospho-D-glycerate [cytosol] + Phosphate [periplasm]
   Genes: k141_277_92

33. P-aminobenzoyl glutamate:H+ symporter
   4-aminobenzoyl-glutamate [periplasm] + H+ [periplasm] -> 4-aminobenzoyl-glutamate [cytosol] + H+ [cytosol]
   Genes: k141_255_79

34. 4 hydroxyphenylacetate transport in via proton symport periplasm
   4-Hydroxyphenylacetate [periplasm] + H+ [periplasm] -> 4-Hydroxyphenylacetate [cytosol] + H+ [cytosol]
   Genes: k141_123_43

35. 4 hydroxyphenylacetate transport in via proton symport periplasm
   4 Hydroxyphenylacetic acid C8H8O3 [periplasm] + H+ [periplasm] -> 4 Hydroxyphenylacetic acid C8H8O3 [cytosol] + H+ [cytosol]
   Genes: k141_277_85

36. 4-hydroxy-L-threonine transport
   4-Hydroxy-L-threonine [periplasm] + H+ [periplasm] -> 4-Hydroxy-L-threonine [cytosol] + H+ [cytosol]
   Genes: k141_219_21

37. 4 Oxopentanoate transport via Na symport
   4 Oxopentanoate [periplasm] + Sodium [periplasm] -> 4 Oxopentanoate [cytosol] + Sodium [cytosol]
   Genes: k141_37_137

38. 5-Dehydro-D-gluconate transport via proton symport, reversible (periplasm)
   5-Dehydro-D-gluconate [periplasm] + H+ [periplasm] -> 5-Dehydro-D-gluconate [cytosol] + H+ [cytosol]
   Genes: k141_85_73

39. 5-Methylthio-D-ribose transport via proton symport (periplasm)
   5-Methylthio-D-ribose [periplasm] + H+ [periplasm] -> 5-Methylthio-D-ribose [cytosol] + H+ [cytosol]

40. Acetoacetate transport via proton symport  (periplasm)
   Acetoacetate [periplasm] + H+ [periplasm] -> Acetoacetate [cytosol] + H+ [cytosol]
   Genes: k141_123_34

41. Acetaldehyde reversible transport (periplasm)
   Acetaldehyde [periplasm] <-> Acetaldehyde [cytosol]
   Genes: none (spontaneous)

42. N-acetylneuraminate proton symport (periplasm)
   N-Acetylneuraminate [periplasm] + H+ [periplasm] -> N-Acetylneuraminate [cytosol] + H+ [cytosol]
   Genes: k141_279_4

43. Citrate transport via sodium symport  periplasm
   Cis-Aconitate [periplasm] + Sodium [periplasm] -> Cis-Aconitate [cytosol] + Sodium [cytosol]
   Genes: k141_99_73

44. Cisaconitate transport periplasm
   Cis-Aconitate [periplasm] -> Cis-Aconitate [cytosol]
   Genes: k141_99_73

45. O-Acetyl-L-serine export via facilitated transport
   O-Acetyl-L-serine [cytosol] -> O-Acetyl-L-serine [periplasm]
   Genes: k141_261_59 or k141_34_50

46. Acetate reversible transport via proton symport (periplasm)
   Acetate [periplasm] + H+ [periplasm] -> Acetate [cytosol] + H+ [cytosol]
   Genes: k141_295_104 or k141_37_137

47. Na+/Acetate symport (periplasm)
   Acetate [periplasm] + Sodium [periplasm] -> Acetate [cytosol] + Sodium [cytosol]
   Genes: k141_37_137

48. Acetate transport in via proton symport
   Acetate [periplasm] + 2 H+ [periplasm] -> Acetate [cytosol] + 2 H+ [cytosol]
   Genes: k141_293_8

49. Adenine transport via proton symport (reversible) (periplasm)
   Adenine [periplasm] + H+ [periplasm] -> Adenine [cytosol] + H+ [cytosol]
   Genes: k141_116_11 or k141_212_33

50. Adenosine transport in via proton symport (periplasm)
   Adenosine [periplasm] + H+ [periplasm] -> Adenosine [cytosol] + H+ [cytosol]
   Genes: k141_155_18 or k141_28_6

51. AEP transport via ABC system periplasm
   2-Aminoethylphosphonate [periplasm] + ATP [cytosol] + H2O [cytosol] -> 2-Aminoethylphosphonate [cytosol] + ADP [cytosol] + H+ [cytosol] + Phosphate [cytosol]
   Genes: k141_288_19 or (k141_280_20 and k141_295_45) or (k141_37_95 and k141_37_97)

52. Aminoimidazole riboside facilitated transport periplasm
   Aminoimidazole-riboside [periplasm] <-> Aminoimidazole-riboside [cytosol]

53. 2-oxoglutarate reversible transport via symport (periplasm)
   2-Oxoglutarate [periplasm] + H+ [periplasm] -> 2-Oxoglutarate [cytosol] + H+ [cytosol]
   Genes: k141_261_68

54. D-alanyl-D-alanine (DalaDala) transport via ABC system (periplasm)
   D-Alanyl-D-alanine [periplasm] + ATP [cytosol] + H2O [cytosol] -> ADP [cytosol] + D-Alanyl-D-alanine [cytosol] + H+ [cytosol] + Phosphate [cytosol]
   Genes: (k141_135_15 and k141_135_16 and k141_135_17 and k141_135_19) or (k141_135_15 and k141_135_16 and k141_135_17 and k141_135_18 and k141_135_19) or (k141_187_3 and k141_187_4 and k141_187_5 and k141_187_6 and k141_187_8)

55. Allantoin transport in via proton symport (periplasm)
   Allantoin [periplasm] + H+ [periplasm] -> Allantoin [cytosol] + H+ [cytosol]
   Genes: k141_59_30

56. D-allose transport via ABC system (periplasm)
   D-Allose [periplasm] + ATP [cytosol] + H2O [cytosol] -> ADP [cytosol] + D-Allose [cytosol] + H+ [cytosol] + Phosphate [cytosol]
   Genes: k141_37_112 and k141_37_113 and k141_37_114

57. Ampicilin transport  periplasm
   Ampicillin [periplasm] -> Ampicillin [cytosol]

58. L-asparagine reversible transport via proton symport (periplasm)
   L-Asparagine [periplasm] + H+ [periplasm] -> L-Asparagine [cytosol] + H+ [cytosol]
   Genes: k141_217_4

59. Arsenite efflux via ATP hydrolysis (periplasm), EC 3.6.3.16
   Arsenite [cytosol] + ATP [cytosol] + H2O [cytosol] -> ADP [cytosol] + Arsenite [periplasm] + H+ [cytosol] + Phosphate [cytosol]
   Genes: k141_85_178

60. Arsenate reversible transport via symport (periplasm)
   Arsenate [periplasm] + H+ [periplasm] -> Arsenate [cytosol] + H+ [cytosol]
   Genes: k141_121_2 or k141_85_158

61. L-aspartate transport via ABC system (periplasm), EC 3.6.3.21
   L-Aspartate [periplasm] + ATP [cytosol] + H2O [cytosol] -> ADP [cytosol] + L-Aspartate [cytosol] + H+ [cytosol] + Phosphate [cytosol]
   Genes: (k141_238_16 and k141_238_17 and k141_238_18 and k141_238_19) or (k141_27_1 and k141_27_2 and k141_27_3 and k141_27_4)

62. L-aspartate uptake via facillitated diffusion
   L-Aspartate [periplasm] <-> L-Aspartate [cytosol]
   Genes: k141_73_11

63. Succinate:aspartate antiporter (periplasm)
   L-Aspartate [periplasm] + Succinate [cytosol] <-> L-Aspartate [cytosol] + Succinate [periplasm]
   Genes: k141_222_8 or k141_37_63 or k141_37_78

64. Succinate transport via diffusion in (periplasm)
   Succinate [periplasm] <-> Succinate [cytosol]
   Genes: k141_73_11

65. Citrate transport via succinate antiport (periplasm)
   Citrate [periplasm] + Succinate [cytosol] -> Citrate [cytosol] + Succinate [periplasm]
   Genes: k141_222_17

66. Succinate transport via proton symport (2 H) (periplasm)
   2 H+ [periplasm] + Succinate [periplasm] -> 2 H+ [cytosol] + Succinate [cytosol]
   Genes: k141_293_8 or k141_295_104

67. Succinate:fumarate antiporter (periplasm)
   Fumarate [periplasm] + Succinate [cytosol] <-> Fumarate [cytosol] + Succinate [periplasm]
   Genes: k141_222_8 or k141_37_63 or k141_37_78

68. Fumarate transport via diffusion in (periplasm)
   Fumarate [periplasm] <-> Fumarate [cytosol]
   Genes: k141_73_11

69. Succintate transport via proton symport (3 H) (periplasm)
   3 H+ [periplasm] + Succinate [periplasm] -> 3 H+ [cytosol] + Succinate [cytosol]
   Genes: k141_37_63 or k141_37_78

70. Succinate:malate antiporter (periplasm)
   L-Malate [periplasm] + Succinate [cytosol] <-> L-Malate [cytosol] + Succinate [periplasm]
   Genes: k141_222_8 or k141_37_63 or k141_37_78

71. Succinate:D-tartrate antiporter (periplasm)
   Succinate [cytosol] + D-tartrate [periplasm] <-> Succinate [periplasm] + D-tartrate [cytosol]
   Genes: k141_37_78

72. Tartrate/succinate antiporter (periplasm)
   Succinate [cytosol] + L-tartrate [periplasm] <-> Succinate [periplasm] + L-tartrate [cytosol]
   Genes: k141_98_16

73. Aspartate transport via proton symport (2 H) (periplasm)
   L-Aspartate [periplasm] + 2 H+ [periplasm] -> L-Aspartate [cytosol] + 2 H+ [cytosol]
   Genes: k141_293_8

74. L-asparate transport via proton symport (3 H) (periplasm)
   L-Aspartate [periplasm] + 3 H+ [periplasm] -> L-Aspartate [cytosol] + 3 H+ [cytosol]
   Genes: k141_37_63 or k141_37_78

75. L-aspartate transport in via proton symport (periplasm)
   L-Aspartate [periplasm] + H+ [periplasm] -> L-Aspartate [cytosol] + H+ [cytosol]
   Genes: k141_37_127

76. Beta-alanine transport in via proton symport (periplasm)
   Beta-Alanine [periplasm] + H+ [periplasm] -> Beta-Alanine [cytosol] + H+ [cytosol]
   Genes: k141_25_12 or k141_47_6 or k141_99_31

77. Bicarbonate transport via ABC system (periplasm)
   ATP [cytosol] + H2O [cytosol] + Bicarbonate [periplasm] -> ADP [cytosol] + H+ [cytosol] + Bicarbonate [cytosol] + Phosphate [cytosol]
   Genes: k141_224_21

78. Biotin transport via proton symport (periplasm)
   Biotin [periplasm] + H+ [periplasm] -> Biotin [cytosol] + H+ [cytosol]

79. Butanesulfonate transport via ABC system (periplasm)
   ATP [cytosol] + Butanesulfonate [periplasm] + H2O [cytosol] -> ADP [cytosol] + Butanesulfonate [cytosol] + H+ [cytosol] + Phosphate [cytosol]
   Genes: k141_20_28 or k141_224_21 or (k141_20_25 and k141_20_28) or (k141_20_26 and k141_224_21) or (k141_20_25 and k141_20_26 and k141_20_28) or (k141_224_20 and k141_224_21 and k141_224_22)

80. Butyrate transport via proton symport, reversible (periplasm)
   Butyrate (n-C4:0) [periplasm] + H+ [periplasm] -> Butyrate (n-C4:0) [cytosol] + H+ [cytosol]
   Genes: k141_123_34 or k141_37_137

81. Butyrate transport via sodium symport (periplasm)
   Butyrate (n-C4:0) [periplasm] + Sodium [periplasm] -> Butyrate (n-C4:0) [cytosol] + Sodium [cytosol]
   Genes: k141_37_137

82. Benzyl alcohol transport in via proton symport (periplasm)
   Benzyl alcohol [periplasm] + H+ [periplasm] -> Benzyl alcohol [cytosol] + H+ [cytosol]

83. Benzoate transport in via proton symport (periplasm)
   Benzoate [periplasm] + H+ [periplasm] -> Benzoate [cytosol] + H+ [cytosol]
   Genes: k141_224_12

84. Benzoate transport in via proton symport  2H
   Benzoate [periplasm] + 2 H+ [periplasm] -> Benzoate [cytosol] + 2 H+ [cytosol]
   Genes: k141_293_8

85. Calcium transport via ABC system (periplasm), EC 3.6.3.8
   ATP [cytosol] + Calcium [periplasm] + H2O [cytosol] -> ADP [cytosol] + Calcium [cytosol] + H+ [cytosol] + Phosphate [cytosol]
   Genes: k141_216_9

86. Catechol transport via diffusion   periplasm
   Catechol [periplasm] <-> Catechol [cytosol]

87. L-Cysteinylglycine (Cys-Gly) transport via ABC system (periplasm)
   ATP [cytosol] + Cys Gly [periplasm] + H2O [cytosol] -> ADP [cytosol] + Cys Gly [cytosol] + H+ [cytosol] + Phosphate [cytosol]
   Genes: k141_187_3 and k141_187_4 and k141_187_5 and k141_187_6 and k141_187_8

88. Choline transport via ABC system (periplasm)
   ATP [cytosol] + Choline [periplasm] + H2O [cytosol] -> ADP [cytosol] + Choline [cytosol] + H+ [cytosol] + Phosphate [cytosol]
   Genes: (k141_47_22 and k141_47_23) or (k141_89_10 and k141_89_11) or (k141_89_10 and k141_89_11 and k141_89_9) or (k141_89_10 and k141_89_11 and k141_89_8 and k141_89_9)

89. Choline transport via proton symport (periplasm)
   Choline [periplasm] + H+ [periplasm] -> Choline [cytosol] + H+ [cytosol]
   Genes: k141_133_108 or k141_200_2

90. Choline  sodium cotransport
   Choline [periplasm] + Sodium [periplasm] -> Choline [cytosol] + Sodium [cytosol]
   Genes: k141_200_2

91. Citrate transport via sodium symport  periplasm
   Citrate [periplasm] + Sodium [periplasm] -> Citrate [cytosol] + Sodium [cytosol]
   Genes: k141_99_73

92. Citrate proton symport periplasm
   Citrate [periplasm] + H+ [periplasm] -> Citrate [cytosol] + H+ [cytosol]
   Genes: k141_17_11 or k141_261_68

93. Citrate transport periplasm
   Citrate [periplasm] -> Citrate [cytosol]
   Genes: k141_99_73

94. Chloramphenicol transport via diffusion  periplasm to cytosol
   Chloramphenicol [periplasm] -> Chloramphenicol [cytosol]

95. CO2 transporter via diffusion (periplasm)
   CO2 [periplasm] <-> CO2 [cytosol]
   Genes: none (spontaneous)

96. Coprogen transport via ABC system (periplasm)
   ATP [cytosol] + Coprogen [periplasm] + H2O [cytosol] -> ADP [cytosol] + Coprogen [cytosol] + H+ [cytosol] + Phosphate [cytosol]
   Genes: k141_29_18 and k141_29_19 and k141_29_20

97. Creatine transport via proton symport  reversible  periplasm
   Creatine cytosol [periplasm] + H+ [periplasm] -> Creatine cytosol [cytosol] + H+ [cytosol]
   Genes: k141_37_90

98. L-carnitine transport via ABC system (periplasm)
   ATP [cytosol] + L-Carnitine [periplasm] + H2O [cytosol] -> ADP [cytosol] + L-Carnitine [cytosol] + H+ [cytosol] + Phosphate [cytosol]
   Genes: (k141_47_22 and k141_47_23) or (k141_89_10 and k141_89_11) or (k141_47_22 and k141_47_23 and k141_47_24)

99. L-carnitine outward transport (H+ antiport)
   L-Carnitine [periplasm] + H+ [periplasm] -> L-Carnitine [cytosol] + H+ [cytosol]
   Genes: k141_37_90

100. Carnitine/butyrobetaine antiporter (periplasm)
   L-Carnitine [periplasm] + Gamma-butyrobetaine [cytosol] -> L-Carnitine [cytosol] + Gamma-butyrobetaine [periplasm]
   Genes: k141_295_71

101. Cytosine transport in via proton symport (periplasm)
   Cytosine [periplasm] + H+ [periplasm] -> Cytosine [cytosol] + H+ [cytosol]
   Genes: k141_99_63

102. Crotonobetaine transport via ABC system (periplasm)
   ATP [cytosol] + Crotonobetaine [periplasm] + H2O [cytosol] -> ADP [cytosol] + Crotonobetaine [cytosol] + H+ [cytosol] + Phosphate [cytosol]
   Genes: k141_47_22 and k141_47_23 and k141_47_24

103. Cronobetaine outward transport (H+ antiport)
   Crotonobetaine [periplasm] + H+ [periplasm] <-> Crotonobetaine [cytosol] + H+ [cytosol]
   Genes: k141_37_90

104. Copper transport via ABC system (periplasm), EC 3.6.3.4
   ATP [cytosol] + Copper [periplasm] + H2O [cytosol] -> ADP [cytosol] + Copper [cytosol] + H+ [cytosol] + Phosphate [cytosol]
   Genes: k141_59_1 or (k141_270_66 and k141_270_67)

105. Cyanate transport via proton symport  periplasm
   Hydrogen cyanide [periplasm] + H+ [periplasm] -> Hydrogen cyanide [cytosol] + H+ [cytosol]
   Genes: k141_133_98

106. Cyanate transport via proton symport (periplasm)
   Cyanate [periplasm] + H+ [periplasm] -> Cyanate [cytosol] + H+ [cytosol]

107. D-cysteine uptake via ABC system (periplasm)
   ATP [cytosol] + D-Cysteine [periplasm] + H2O [cytosol] -> ADP [cytosol] + D-Cysteine [cytosol] + H+ [cytosol] + Phosphate [cytosol]

108. Cytidine transport in via proton symport (periplasm)
   Cytidine [periplasm] + H+ [periplasm] -> Cytidine [cytosol] + H+ [cytosol]
   Genes: k141_155_18 or k141_28_6

109. Co transport via diffusion (periplasm to cytosol)
   Carbon monoxide [periplasm] <-> Carbon monoxide [cytosol]
   Genes: none (spontaneous)

110. Deoxyadenosine transport in via proton symport (periplasm)
   Deoxyadenosine [periplasm] + H+ [periplasm] -> Deoxyadenosine [cytosol] + H+ [cytosol]
   Genes: k141_155_18 or k141_28_6

111. D-alanine transport via ABC peptide transporter
   D-Alanine [periplasm] + ATP [cytosol] + H2O [cytosol] -> ADP [cytosol] + D-Alanine [cytosol] + H+ [cytosol] + Phosphate [cytosol]
   Genes: k141_85_113 and k141_85_114 and k141_85_115 and k141_85_116 and k141_85_119

112. D-alanine transport in via proton symport (periplasm)
   D-Alanine [periplasm] + H+ [periplasm] -> D-Alanine [cytosol] + H+ [cytosol]
   Genes: k141_25_12 or k141_99_31

113. M-diaminopimelic acid ABC transport (periplasm)
   Meso-2,6-Diaminoheptanedioate [periplasm] + ATP [cytosol] + H2O [cytosol] -> Meso-2,6-Diaminoheptanedioate [cytosol] + ADP [cytosol] + H+ [cytosol] + Phosphate [cytosol]
   Genes: k141_270_12

114. Deoxycytidine transport in via proton symport (periplasm)
   Deoxycytidine [periplasm] + H+ [periplasm] -> Deoxycytidine [cytosol] + H+ [cytosol]
   Genes: k141_155_18 or k141_28_6

115. 2-dehydro-3-deoxy-D-gluconate transport via proton symport, reversible (periplasm)
   2-Dehydro-3-deoxy-D-gluconate [periplasm] + H+ [periplasm] -> 2-Dehydro-3-deoxy-D-gluconate [cytosol] + H+ [cytosol]
   Genes: k141_230_10 or k141_230_11

116. Deoxyguanosine transport in via proton symport (periplasm)
   Deoxyguanosine [periplasm] + H+ [periplasm] -> Deoxyguanosine [cytosol] + H+ [cytosol]
   Genes: k141_28_6

117. Deoxyinosine transport in via proton symport (periplasm)
   Deoxyinosine [periplasm] + H+ [periplasm] -> Deoxyinosine [cytosol] + H+ [cytosol]
   Genes: k141_28_6

118. Deoxy D ribose transport via proton symport periplasm
   Deoxyribose [periplasm] + H+ [periplasm] -> Deoxyribose [cytosol] + H+ [cytosol]
   Genes: k141_90_23

119. D-serine transport in via proton symport (periplasm)
   H+ [periplasm] + D-Serine [periplasm] -> H+ [cytosol] + D-Serine [cytosol]
   Genes: k141_25_12 or k141_99_31

120. Deoxyuridine transport in via proton symport (periplasm)
   Deoxyuridine [periplasm] + H+ [periplasm] -> Deoxyuridine [cytosol] + H+ [cytosol]
   Genes: k141_155_18 or k141_28_6

121. 1-deoxy-d-xyluose transport
   1-deoxy-D-xylulose [periplasm] + H+ [periplasm] -> 1-deoxy-D-xylulose [cytosol] + H+ [cytosol]

122. D-lactate transport via proton symport (periplasm)
   H+ [periplasm] + D-Lactate [periplasm] -> H+ [cytosol] + D-Lactate [cytosol]
   Genes: k141_106_41 or k141_116_60

123. Ethanolamine transport in via proton symport
   Ethanolamine [periplasm] + H+ [periplasm] -> Ethanolamine [cytosol] + H+ [cytosol]
   Genes: k141_288_40

124. Ethanesulfonate transport via ABC system (periplasm)
   ATP [cytosol] + Ethanesulfonate [periplasm] + H2O [cytosol] -> ADP [cytosol] + Ethanesulfonate [cytosol] + H+ [cytosol] + Phosphate [cytosol]
   Genes: k141_20_28 or k141_224_21 or (k141_20_25 and k141_20_28) or (k141_20_26 and k141_224_21) or (k141_20_25 and k141_20_26 and k141_20_28) or (k141_224_20 and k141_224_21 and k141_224_22)

125. Ethanol reversible transport via diffusion (periplasm)
   Ethanol [periplasm] <-> Ethanol [cytosol]
   Genes: none (spontaneous)

126. Fructose-6-phosphate transport via phosphate antiport (periplasm)
   D-Fructose 6-phosphate [periplasm] + 2 Phosphate [cytosol] -> D-Fructose 6-phosphate [cytosol] + 2 Phosphate [periplasm]
   Genes: k141_254_22

127. Fatty-acid--CoA ligase (butanoate transport via vectoral Co-A coupling)
   ATP [cytosol] + Butyrate (n-C4:0) [periplasm] + CoA [cytosol] + H+ [periplasm] -> AMP [cytosol] + Butanoyl-CoA [cytosol] + H+ [cytosol] + Diphosphate [cytosol]
   Genes: k141_133_6

128. Fatty-acid--CoA ligase (isovalerate transport via vectoral Co-A coupling)
   3-Methylbutanoic acid [periplasm] + ATP [cytosol] + CoA [cytosol] + H+ [periplasm] -> AMP [cytosol] + H+ [cytosol] + Isovaleryl-CoA [cytosol] + Diphosphate [cytosol]
   Genes: k141_133_6

129. Fatty-acid--CoA ligase (pentanoate / valerate transport via vectoral Co-A coupling)
   ATP [cytosol] + CoA [cytosol] + H+ [periplasm] + Pentanoate [periplasm] -> AMP [cytosol] + H+ [cytosol] + Diphosphate [cytosol] + Pentanoyl-CoA [cytosol]
   Genes: k141_133_112 or k141_133_6

130. FAD transporter, periplasm
   FAD [cytosol] -> FAD [periplasm]
   Genes: k141_17_8

131. Formaldehyde transport via diffusion (periplasm)
   Formaldehyde [periplasm] <-> Formaldehyde [cytosol]
   Genes: none (spontaneous)

132. Iron (III) transport via ABC system (GTP) (periplasm)
   Iron (Fe3+) [periplasm] + GTP [cytosol] + H2O [cytosol] -> Iron (Fe3+) [cytosol] + GDP [cytosol] + H+ [cytosol] + Phosphate [cytosol]
   Genes: k141_85_68

133. Enterochelin transport2 via ABC system periplasm
   ATP [cytosol] + Enterochelin [cytosol] + H2O [cytosol] -> ADP [cytosol] + Enterochelin [periplasm] + H+ [cytosol] + Phosphate [cytosol]
   Genes: k141_20_6 or k141_66_5

134. Enterochelin transport (secretion)
   Enterochelin [cytosol] + H+ [periplasm] -> Enterochelin [periplasm] + H+ [cytosol]
   Genes: k141_222_37

135. FMN transporter, periplasm
   FMN C17H19N4O9P [cytosol] -> FMN C17H19N4O9P [periplasm]
   Genes: k141_17_8

136. Fructoselysine transport via proton symport (periplasm)
   Fructoselysine [periplasm] + H+ [periplasm] -> Fructoselysine [cytosol] + H+ [cytosol]

137. D-fructuronate transport via proton symport, reversible (periplasm)
   D-Fructuronate [periplasm] + H+ [periplasm] -> D-Fructuronate [cytosol] + H+ [cytosol]
   Genes: k141_225_11

138. L-fucose transport via proton symport (periplasm)
   L-Fucose [periplasm] + H+ [periplasm] -> L-Fucose [cytosol] + H+ [cytosol]
   Genes: k141_90_23

139. Fumarate transport via proton symport (2 H) (periplasm)
   Fumarate [periplasm] + 2 H+ [periplasm] -> Fumarate [cytosol] + 2 H+ [cytosol]
   Genes: k141_293_8

140. Fumarate transport via proton symport (3 H) (periplasm)
   Fumarate [periplasm] + 3 H+ [periplasm] -> Fumarate [cytosol] + 3 H+ [cytosol]
   Genes: k141_222_8 or k141_37_63 or k141_37_78

141. Sn-glycerol-3-phosphocholine transport via ABC system (periplasm)
   ATP [cytosol] + Sn-Glycero-3-phosphocholine [periplasm] + H2O [cytosol] -> ADP [cytosol] + Sn-Glycero-3-phosphocholine [cytosol] + H+ [cytosol] + Phosphate [cytosol]
   Genes: k141_85_108 and k141_85_109 and k141_85_110 and k141_85_111

142. Sn-glycerol-3-phosphoethanolamine transport via ABC system (periplasm)
   ATP [cytosol] + Sn-Glycero-3-phosphoethanolamine [periplasm] + H2O [cytosol] -> ADP [cytosol] + Sn-Glycero-3-phosphoethanolamine [cytosol] + H+ [cytosol] + Phosphate [cytosol]
   Genes: k141_85_108 and k141_85_109 and k141_85_110 and k141_85_111

143. Sn-glycerol-3-phosphoglycerol transport via ABC system (periplasm)
   ATP [cytosol] + Glycerophosphoglycerol [periplasm] + H2O [cytosol] -> ADP [cytosol] + Glycerophosphoglycerol [cytosol] + H+ [cytosol] + Phosphate [cytosol]
   Genes: k141_85_108 and k141_85_109 and k141_85_110 and k141_85_111

144. Sn-glycerol-3-phosphoethanolamine transport via ABC system (periplasm)
   ATP [cytosol] + Sn-Glycero-3-phospho-1-inositol [periplasm] + H2O [cytosol] -> ADP [cytosol] + Sn-Glycero-3-phospho-1-inositol [cytosol] + H+ [cytosol] + Phosphate [cytosol]
   Genes: k141_85_108 and k141_85_109 and k141_85_110 and k141_85_111

145. Sn-glycerol-3-phosphoserine transport via ABC system (periplasm)
   ATP [cytosol] + Glycerophosphoserine [periplasm] + H2O [cytosol] -> ADP [cytosol] + Glycerophosphoserine [cytosol] + H+ [cytosol] + Phosphate [cytosol]
   Genes: k141_85_108 and k141_85_109 and k141_85_110 and k141_85_111

146. Glucose-6-phosphate transport via phosphate antiport (periplasm)
   D-Glucose 6-phosphate [periplasm] + 2 Phosphate [cytosol] -> D-Glucose 6-phosphate [cytosol] + 2 Phosphate [periplasm]
   Genes: k141_254_22

147. L-galactonate transport via proton symport (periplasm)
   L-Galactonate [periplasm] + H+ [periplasm] -> L-Galactonate [cytosol] + H+ [cytosol]
   Genes: k141_230_67 or k141_276_2

148. D-galactonate transport via proton symport (periplasm)
   D-Galactonate [periplasm] + H+ [periplasm] -> D-Galactonate [cytosol] + H+ [cytosol]
   Genes: k141_31_8

149. D-galactarte transport via proton symport, reversible (periplasm)
   D-Galactarate [periplasm] + H+ [periplasm] -> D-Galactarate [cytosol] + H+ [cytosol]
   Genes: k141_219_29 or k141_277_85 or k141_31_8 or k141_90_11

150. D-galacturonate transport via proton symport, reversible (periplasm)
   D-Galacturonate [periplasm] + H+ [periplasm] -> D-Galacturonate [cytosol] + H+ [cytosol]
   Genes: k141_239_5 or (k141_28_15 and k141_28_17)

151. D-galactose transport via ABC system (periplasm), EC 3.6.3.17
   ATP [cytosol] + D-Galactose [periplasm] + H2O [cytosol] -> ADP [cytosol] + D-Galactose [cytosol] + H+ [cytosol] + Phosphate [cytosol]
   Genes: (k141_213_15 and k141_213_16 and k141_213_17) or (k141_216_21 and k141_216_22 and k141_216_24) or (k141_216_21 and k141_216_22 and k141_216_23 and k141_216_24)